AGORA2 Escherichia coli P0305260 8: Unassigned
Organism: Escherichia coli P0305260 8
5 reactions and 3 genes.

reaction | equation | compartment | EC | gene rule | PMID
Propanoate:CoA ligase (AMP-forming) irreversible | ATP + H+ + Propionate => Propinol adenylate + Diphosphate | cytosol | - | ECP03052608_RS01675 | -
Propinol Adenylate:Coa Ligase (AMP-Forming) Ec:6.2.1.17 Ec:6.2.1.1 | Propinol adenylate + CoA <=> AMP + H+ + Propanoyl-CoA | cytosol | 6.2.1.17 | ECP03052608_RS01675 | -
ATP:(R)-Glycerate 3-Phosphotransferase Ec:2.7.1.31 | ATP + D-glycerate => 3-Phospho-D-glycerate + ADP + H+ | cytosol | 2.7.1.31 | ECP03052608_RS14155 | -
Isocitrate:NADP+ Oxidoreductase (Decarboxylating) Ec:1.1.1.42 | Isocitrate + NADP+ <=> oxalatosuccinate(3-) + H+ + NADPH | cytosol | 1.1.1.42 | ECP03052608_RS15395 | -
Oxalosuccinate:NADP+ Oxidoreductase (Decarboxylating) Ec:1.1.1.42 | oxalatosuccinate(3-) + H+ => 2-Oxoglutarate + CO2 | cytosol | 1.1.1.42 | ECP03052608_RS15395 | -